Pseudomonas_fluorescens_PfO-1_SEED_model (yw595/SEED): Choline and Betaine Uptake and Betaine Biosynthesis
Organism: Pseudomonas fluorescens
3 reactions and 2 genes.

reaction | equation | compartment | EC | gene rule | PMID
rxn01868: p-Cumic alcohol:NADP+ oxidoreductase | H2O + NADP + Betaine aldehyde ⇌ NADPH + 2 H+ + BET | cytosol | 1.2.1.8 | peg.4653 | -
rxn01867: p-cumic alcohol:NAD+ oxidoreductase | H2O + NAD + Betaine aldehyde ⇌ NADH + 2 H+ + BET | cytosol | 1.2.1.8 | peg.4653 | -
rxn00756: Choline sulfate sulfohydrolase | H2O + Choline sulfate → Sulfate + H+ + Choline | cytosol | 3.1.6.6 | peg.13 | -